2702.185 (emmamglass/Gardnerella_Pangenome): Carbon fixation in photosynthetic organisms
Organism: Gardnerella vaginalis
3 reactions and 4 genes.
The model file names no subsystems; reactions are grouped by the subsystem or pathway that their identifiers have in BiGG, VMH, KEGG or MetaCyc, so a group may be only a fragment of its pathway.
Identifiers like gvg:HMPREF0421_20576 are KEGG genes, often of other species, which seem to stand in for this genome's matching genes.

reaction | equation | compartment | EC | gene rule | PMID
rxn15060_c: D-fructose-6-phosphate D-erythrose-4-phosphate-lyase (adding phosphate, acetyl-phosphate-forming) | 6-O-phosphonato-beta-D-fructofuranose + Phosphate -> H2O + Acetylphosphate + D-Erythrose4-phosphate | cytosol | 4.1.2.22 | gvg:HMPREF0421_20576 | -
rxn31868_c: Sedoheptulose 1,7-Bisphosphate D-Glyceraldehyde-3-Phosphate-Lyase | Glycerone-phosphate + D-Erythrose4-phosphate <-> Sedoheptulose 1,7-bisphosphate | cytosol | 4.1.2.-, 4.1.2.13 | gvg:HMPREF0421_20056 | -
rxn31366_c: Transketolase, Putative | D-fructose-6-phosphate + Glyceraldehyde3-phosphate <-> D-Xylulose5-phosphate + D-Erythrose4-phosphate | cytosol | 2.2.1.1 | apv:Apar_0129 or gva:HMPREF0424_0902 | -

Genes: gvg:HMPREF0421_20576, gvg:HMPREF0421_20056, apv:Apar_0129, gva:HMPREF0424_0902